# N-Oxide Electron Transfer (SMP0463562)

Organism: Bacteroides sp. D20
Category: Metabolite Pathway / Metabolic
Propagated by homology from SMP0001903

## Description
The pathway can start in various spots. First step in this case starts with NADH interacting with a menaquinone oxidoreductase resulting in the release of a NADH and a hydrogen Ion, at the same time in the inner membrane a menaquinone interacts with 2 electrons and 2 hydrogen ions thus releasing a menaquinol. This allows for 4 hydrogen ions to be transferred from the cytosol to the periplasmic space. The menaquinol then interacts with a trimethylamine N-oxide reductase resulting in the release of 2 hydrogen ion and 2 electrons. At the same time trimethylamine N-oxide and 3 hydrogen ions interact with the enzyme trimethylamine N-oxide reductase resulting in the release of a trimethylamine and a water molecule, this reaction happening in the periplasmic space. The second set of reactions starts with a hydrogen interacting with a menaquinone oxidoreductase resulting in the release of two electrons being released into the inner membrane which then react with with 2 hydrogen ion and a menaquinone to produce a menaquinol. This menaquinol then reacts with a trimethylamine N-oxide reductase following the same steps as mentioned before. The third set of reactions starts with with formate interacting with a formate dehydrogenase-O resulting in a release of carbon dioxide and a hydrogen ion, this releases 2 electrons that interact with a menaquinone and two hydrogen ions. This releases a menaquinol which then reacts with a trimethylamine N-oxide reductase following the same steps as mentioned before